One subsystem of EMBL GEMs Bacillus licheniformis DSM 13 ATCC 14580 ATCC 14580 DSM 13, a genome-scale metabolic model of Bacillus licheniformis DSM 13 ATCC 14580 ATCC 14580 DSM 13: 28 reactions and 24 genes.
The model file names no subsystems; reactions are grouped by the subsystem or pathway that their identifiers have in BiGG, VMH, KEGG or MetaCyc, so a group may be only a fragment of its pathway.

1. Acetylornithine deacetylase, EC 3.5.1.14, 3.5.1.16
   N2-Acetyl-L-ornithine + H2O => Acetate + L Ornithine  (cytosol)

2. N6 acetyl LL 2 6 diaminoheptanedioate amidohydrolase
   H2O + N6 Acetyl LL 2 6 diaminopimelate <=> LL-2,6-Diaminoheptanedioate + Acetate  (cytosol)
   Genes: SR852_RS16720 [WP_003181321_1]

3. Ornithine carbamoyltransferase, EC 2.1.3.3
   Carbamoyl phosphate + L Ornithine <=> L-Citrulline + H+ + Phosphate  (cytosol)
   Genes: argF [WP_009328852_1]

4. Ornithine transaminase, EC 2.6.1.13
   2-Oxoglutarate + L Ornithine => L-Glutamate + L-Glutamate 5-semialdehyde  (cytosol)
   Genes: SR852_RS00945 [WP_003178876_1]

5. Acetyl L L diaminopimelate aminotransferase
   L-Glutamate + N Acetyl L 2 amino 6 oxopimelate => 2-Oxoglutarate + N6 Acetyl LL 2 6 diaminopimelate  (cytosol)
   Genes: WP_003181276.1

6. Histidinol phosphate transaminase, EC 2.6.1.9
   L-Glutamate + 3-(Imidazol-4-yl)-2-oxopropyl phosphate => 2-Oxoglutarate + H+ + L-Histidinol phosphate  (cytosol)
   Genes: hisC [WP_011198069_1] or hisH [WP_011198344_1]

7. Ornithine transacetylase, EC 2.3.1.35
   N2-Acetyl-L-ornithine + L-Glutamate <=> N-Acetyl-L-glutamate + L Ornithine  (cytosol)
   Genes: argJ [WP_011197757_1]

8. Tetrahydrodipicolinate acetyltransferase, EC 2.3.1.-, 2.3.1.89
   Acetyl-CoA + H2O + 2,3,4,5-Tetrahydrodipicolinate => CoA + N Acetyl L 2 amino 6 oxopimelate  (cytosol)
   Genes: dapD [WP_003181319_1]

9. Arginase, EC 3.5.3.1
   L-Arginine + H2O => Urea + L Ornithine  (cytosol)
   Genes: rocF [WP_003178878_1]

10. D alanyl aminopeptidase, EC 3.4.13.22
   D-Alanyl-D-alanine + H2O => 2 D-Alanine  (extracellular space)
   Genes: SR852_RS17985 [WP_009328702_1]

11. Dihydroxy acid dehydratase  2 3 dihydroxy 3 methylpentanoate
   (R)-2,3-Dihydroxy-3-methylpentanoate => H2O + R 2 Oxo 3 methylpentanoate  (cytosol)
   Genes: ilvD [WP_003182821_1]

12. Isoleucine dehydrogenase, EC 1.4.1.20, 1.4.1.9
   H2O + L-Isoleucine + NAD+ <=> H+ + NADH + Ammonium + R 2 Oxo 3 methylpentanoate  (cytosol)
   Genes: bcd [WP_003183340_1]

13. 2 3 diketo 5 methylthiopentyl 1 phosphate enolase, EC 3.1.3.77, 5.3.2.5
   2,3-diketo-5-methylthio-1-phosphopentane <=> H+ + 2 hydroxy 3 keto 5 methylthiopentenyl 1 phosphate  (cytosol)
   Genes: WP_009328611.1

14. 2 hydroxy 3 keto 5 methylthiopentenyl 1 phosphate phophatase
   H2O + 2 hydroxy 3 keto 5 methylthiopentenyl 1 phosphate => H+ + Phosphate + 1 2 dihydroxy 3 keto 5 methylthiopentene  (cytosol)
   Genes: WP_003181077.1

15. Gamma glutamyltransferase, EC 3.4.19, 3.4.19.13
   Reduced glutathione + H2O <=> Cys-Gly + L-Glutamate  (extracellular space)
   Genes: ggt [WP_011197813_1]

16. 3 hydroxyisobutyrate dehydrogenase
   NAD+ + 3-Hydroxy-2-methylpropanoate => H+ + NADH + 2R 2 Methyl 3 oxopropanoate  (cytosol)

17. Imidazole glycerol 3 phosphate synthase, EC 2.4.2.-, 4.1.3.-, 4.3.2.
   L-Glutamine + 5-[(5-phospho-1-deoxyribulos-1-ylamino)methylideneamino]-1-(5-phosphoribosyl)imidazole-4-carboxamide => 5-Amino-1-(5-Phospho-D-ribosyl)imidazole-4-carboxamide + D-erythro-1-(Imidazol-4-yl)glycerol 3-phosphate + L-Glutamate + 2 H+  (cytosol)
   Genes: hisF [WP_003185597_1]

18. Imidazoleglycerol phosphate dehydratase, EC 4.2.1.19
   D-erythro-1-(Imidazol-4-yl)glycerol 3-phosphate + H+ => H2O + 3-(Imidazol-4-yl)-2-oxopropyl phosphate  (cytosol)
   Genes: hisB [WP_003185604_1]

19. Methylmalonate semialdehyde dehydrogenase  acylating
   CoA + NAD+ + S Methylmalonate semialdehyde => CO2 + NADH + Propanoyl-CoA  (cytosol)
   Genes: iolA [WP_003177824_1]

20. Phosphoribosyl AMP cyclohydrolase, EC 3.5.4.19
   H+ + H2O + 1-(5-Phosphoribosyl)-AMP => 1-(5-Phosphoribosyl)-5-[(5-phosphoribosylamino)methylideneamino]imidazole-4-carboxamide  (cytosol)
   Genes: hisIE [WP_003185594_1]

21. Sulfinoalanine decarboxylase, EC 4.1.1.15, 4.1.1.29
   L-Cysteate => CO2 + Taurine  (cytosol)

22. O succinylhomoserine lyase  methanethiol, EC 4.2.99.9
   O-Succinyl-L-homoserine + Methanethiol => H+ + L-Methionine + Succinate  (cytosol)
   Genes: SR852_RS18500 [WP_009328785_1]

23. L methionine R oxide  H2O2
   Hydrogen peroxide + L-Methionine => H2O + L methionine R oxide  (cytosol)
   Genes: msrB [WP_003182780_1]

24. L methionine R oxide reductase  trdrd
   Reduced thioredoxin + L methionine R oxide => H2O + L-Methionine + Oxidized thioredoxin  (cytosol)
   Genes: msrB [WP_003182780_1]

25. L methionine S oxide reductase  H2O2
   Hydrogen peroxide + L-Methionine => H2O + L Methionine S oxide  (cytosol)
   Genes: msrA [WP_011198056_1]

26. L methionine S oxide reductase  trdrd, EC 1.8.4.13, 1.8.4.14
   Reduced thioredoxin + L Methionine S oxide => H2O + L-Methionine + Oxidized thioredoxin  (cytosol)
   Genes: msrA [WP_011198056_1]

27. Tryptophanase  L cysteine, EC 4.4.1.1, 4.4.1.28, 4.4.1.8
   L-Cysteine + H2O => H+ + Hydrogen sulfide + Ammonium + Pyruvate  (cytosol)
   Genes: SR852_RS10625 [WP_003183885_1]

28. 2 keto 4 methylthiobutyrate transamination
   L-Aspartate + 2-keto-4-methylthiobutyrate => L-Methionine + Oxaloacetate  (cytosol)
   Genes: SR852_RS17345 [WP_003181072_1]

Genes: SR852_RS16720, dapD, WP_003181276.1, rocF, SR852_RS17985, ilvD, WP_009328611.1, ggt, WP_003181077.1, hisC, hisH, hisF, hisB, bcd, msrB, msrA, iolA, argF, SR852_RS00945, argJ, hisIE, SR852_RS18500, SR852_RS10625, SR852_RS17345

Subsystem: Amino acids and related molecules